Reactions with no subsystem in Saccharomyces cerevisiae S288C (part 16 of 20)
Subsystem of ecYeastGEM_Osm (SysBioChalmers/workshops), a genome-scale metabolic model of Saccharomyces cerevisiae S288C. It holds 4272 reactions and 1137 genes.

- (R)-mevalonate [cytoplasm] -> (R)-mevalonate [extracellular]. (R)-mevalonate transport (reversible), no gene assigned.
- (R,R)-2,3-butanediol [cytoplasm] -> (R,R)-2,3-butanediol [extracellular]. (R,R)-butanediol transport, no gene assigned.
- (R,R)-2,3-butanediol [extracellular] -> (R,R)-2,3-butanediol [cytoplasm]. (R,R)-butanediol transport (reversible), no gene assigned.
- 5-formyltetrahydrofolic acid [extracellular] -> 5-formyltetrahydrofolic acid [cytoplasm]. 5-formyltetrahydrofolic acid transport, no gene assigned.
- 5-formyltetrahydrofolic acid [cytoplasm] -> 5-formyltetrahydrofolic acid [extracellular]. 5-formyltetrahydrofolic acid transport (reversible), no gene assigned.
- choline [extracellular] + H+ [extracellular] -> choline [cytoplasm] + H+ [cytoplasm]. choline transport, encoded by HNM1.
- choline [cytoplasm] -> choline [extracellular]. Protein PNS1 (pH nine-sensitive protein 1), encoded by PNS1.
- choline [extracellular] -> choline [cytoplasm]. Protein PNS1 (pH nine-sensitive protein 1) (reversible), encoded by PNS1.
- choline [cytoplasm] -> choline [cell envelope]. choline transport (reversible), encoded by HNM1 or PNS1.
- choline [cell envelope] -> choline [cytoplasm]. choline transport, encoded by HNM1 or PNS1.
- CMP [mitochondrion] + CTP [cytoplasm] + H+ [cytoplasm] -> CMP [cytoplasm] + CTP [mitochondrion] + H+ [mitochondrion]. CTP transport, encoded by RIM2.
- CMP [mitochondrion] + CTP [cytoplasm] + 2 H+ [cytoplasm] -> CMP [cytoplasm] + CTP [mitochondrion] + 2 H+ [mitochondrion]. CTP/CMP antiport, encoded by RIM2.
- ergosterol [extracellular] -> ergosterol [cytoplasm]. ergosterol transport, encoded by PDR11 or AUS1.
- ergosterol [cytoplasm] -> ergosterol [lipid particle]. ergosterol transport, no gene assigned.
- ergosterol [lipid particle] -> ergosterol [cytoplasm]. ergosterol transport (reversible), no gene assigned.
- ergosterol [cytoplasm] -> ergosterol [cell envelope]. ergosterol transport, encoded by PDR11 or AUS1.
- ergosterol [cell envelope] -> ergosterol [cytoplasm]. ergosterol transport, encoded by PDR11 or AUS1.
- ergosterol [cytoplasm] -> ergosterol [endoplasmic reticulum membrane]. ergosterol transport, cytoplasm-ER membrane, no gene assigned.
- ergosterol [endoplasmic reticulum membrane] -> ergosterol [cytoplasm]. ergosterol transport, cytoplasm-ER membrane (reversible), no gene assigned.
- ergosterol [cytoplasm] -> ergosterol [extracellular]. ergosterol transport (reversible), encoded by PDR11 or AUS1.
- ergosterol [cytoplasm] -> ergosterol [endoplasmic reticulum]. ergosterol transport (reversible), no gene assigned.
- ergosterol [endoplasmic reticulum] -> ergosterol [cytoplasm]. ergosterol transport, no gene assigned.
- ergosterol [endoplasmic reticulum] -> ergosterol [endoplasmic reticulum membrane]. ergosterol transport, ER-ER membrane, no gene assigned.
- ergosterol [endoplasmic reticulum membrane] -> ergosterol [endoplasmic reticulum]. ergosterol transport, ER-ER membrane (reversible), no gene assigned.
- ethanolamine [extracellular] -> ethanolamine [cytoplasm]. ethanolamine transport, encoded by HNM1.
- ethanolamine [cytoplasm] -> ethanolamine [extracellular]. ethanolamine transport (reversible), encoded by HNM1.
- folate [extracellular] -> folate [cytoplasm]. folic acid transport, no gene assigned.
- folate [cytoplasm] -> folate [extracellular]. folic acid transport (reversible), no gene assigned.
- 1-(sn-glycero-3-phospho)-1D-myo-inositol [extracellular] -> 1-(sn-glycero-3-phospho)-1D-myo-inositol [cytoplasm]. glycero-3-phospho-1-inositol transport, encoded by GIT1.
- 1-(sn-glycero-3-phospho)-1D-myo-inositol [cytoplasm] -> 1-(sn-glycero-3-phospho)-1D-myo-inositol [extracellular]. glycero-3-phospho-1-inositol transport (reversible), encoded by GIT1.
- 1-(sn-glycero-3-phospho)-1D-myo-inositol [cytoplasm] -> 1-(sn-glycero-3-phospho)-1D-myo-inositol [cell envelope]. 1-(sn-glycero-3-phospho)-1D-myo-inositol transport, cell envelope-cytoplasm (reversible), encoded by GIT1.
- 1-(sn-glycero-3-phospho)-1D-myo-inositol [cell envelope] -> 1-(sn-glycero-3-phospho)-1D-myo-inositol [cytoplasm]. 1-(sn-glycero-3-phospho)-1D-myo-inositol transport, cell envelope-cytoplasm, encoded by GIT1.
- sn-glycero-3-phosphocholine [extracellular] -> sn-glycero-3-phosphocholine [cytoplasm]. glycero-3-phosphocholine transport, encoded by GIT1.
- sn-glycero-3-phosphocholine [cytoplasm] -> sn-glycero-3-phosphocholine [extracellular]. glycero-3-phosphocholine transport (reversible), encoded by GIT1.
- sn-glycero-3-phosphocholine [cytoplasm] -> sn-glycero-3-phosphocholine [endoplasmic reticulum membrane]. sn-glycero-3-phosphocholine transport, ER membrane-cytoplasm (reversible), no gene assigned.
- sn-glycero-3-phosphocholine [endoplasmic reticulum membrane] -> sn-glycero-3-phosphocholine [cytoplasm]. sn-glycero-3-phosphocholine transport, ER membrane-cytoplasm, no gene assigned.
- sn-glycero-3-phosphocholine [cytoplasm] -> sn-glycero-3-phosphocholine [cell envelope]. sn-glycero-3-phosphocholine transport, cell envelope-cytoplasm (reversible), encoded by GIT1.
- sn-glycero-3-phosphocholine [cell envelope] -> sn-glycero-3-phosphocholine [cytoplasm]. sn-glycero-3-phosphocholine transport, cell envelope-cytoplasm, encoded by GIT1.
- guanine [extracellular] + H+ [extracellular] -> guanine [cytoplasm] + H+ [cytoplasm]. guanine transport, encoded by FCY2 or FCY21 or FCY22 or TPN1.
- guanine [cytoplasm] -> guanine [mitochondrion]. guanine transport, no gene assigned.
- guanine [mitochondrion] -> guanine [cytoplasm]. guanine transport (reversible), no gene assigned.
- guanine [cytoplasm] + H+ [cytoplasm] -> guanine [extracellular] + H+ [extracellular]. guanine transport (reversible), encoded by FCY2 or FCY21 or FCY22 or TPN1.
- isopentenyl diphosphate [cytoplasm] -> isopentenyl diphosphate [mitochondrion]. isopentenyl diphosphate transport, no gene assigned.
- isopentenyl diphosphate [mitochondrion] -> isopentenyl diphosphate [cytoplasm]. isopentenyl diphosphate transport (reversible), no gene assigned.
- H+ [extracellular] + L-arginine [extracellular] -> H+ [cytoplasm] + L-arginine [cytoplasm]. L-arganine transport, encoded by CAN1 or GAP1 or ALP1.
- H+ [vacuole] + L-arginine [cytoplasm] -> H+ [cytoplasm] + L-arginine [vacuole]. L-arganine transport, encoded by YPQ1 or VBA2.
- L-arginine [vacuole] -> L-arginine [cytoplasm]. Probable vacuolar amino acid transporter YPQ3 (PQ-loop repeat-containing protein 3) (Protein RTC2) (Restriction of telomere capping protein 2), encoded by RTC2 or YPQ2.
- H+ [cytoplasm] + L-arginine [cytoplasm] -> H+ [mitochondrion] + L-arginine [mitochondrion]. arginine transport, encoded by RTC2.
- H+ [cytoplasm] + L-arginine [cytoplasm] -> H+ [extracellular] + L-arginine [extracellular]. L-arganine transport (reversible), encoded by CAN1 or GAP1 or ALP1.
- L-arginine [cytoplasm] -> L-arginine [vacuole]. Probable vacuolar amino acid transporter YPQ3 (PQ-loop repeat-containing protein 3) (Protein RTC2) (Restriction of telomere capping protein 2) (reversible), encoded by RTC2 or YPQ2.
- ATP + L-arginine -> ADP + H+ + N(omega)-phospho-L-arginine in the cytoplasm. ATP:L-arginine Nomega-phosphotransferase (reversible) (EC 2.7.3.3), no gene assigned.
- ADP + H+ + N(omega)-phospho-L-arginine -> ATP + L-arginine in the cytoplasm. ATP:L-arginine Nomega-phosphotransferase (EC 2.7.3.3), no gene assigned.
- H+ [cytoplasm] + N(omega)-phospho-L-arginine [cytoplasm] -> H+ [extracellular] + N(omega)-phospho-L-arginine [extracellular]. L-arginine phosphate transport in/out via proton symport (reversible), no gene assigned.
- H+ [extracellular] + N(omega)-phospho-L-arginine [extracellular] -> H+ [cytoplasm] + N(omega)-phospho-L-arginine [cytoplasm]. L-arginine phosphate transport in/out via proton symport, no gene assigned.
- H+ [extracellular] + L-asparagine [extracellular] -> H+ [cytoplasm] + L-asparagine [cytoplasm]. L-asparagine transport, encoded by AGP1 or GNP1 or GAP1 or DIP5.
- H+ [vacuole] + L-asparagine [cytoplasm] -> H+ [cytoplasm] + L-asparagine [vacuole]. L-asparagine transport, encoded by AVT1.
- L-asparagine [cytoplasm] -> L-asparagine [mitochondrion]. asparagine transport, encoded by GNP1.
- H+ [cytoplasm] + L-asparagine [cytoplasm] -> H+ [extracellular] + L-asparagine [extracellular]. L-asparagine transport (reversible), encoded by AGP1 or GNP1 or GAP1 or DIP5.
- H2O + L-asparagine -> pmet_r_0680 in the extracellular. L-asparaginase (arm), encoded by ASP3-1 or ASP3-2 or ASP3-3 or ASP3-4.
- H+ [vacuole] + L-aspartate [vacuole] -> H+ [cytoplasm] + L-aspartate [cytoplasm]. L-aspartate transport, encoded by AVT6.
- H+ [vacuole] + L-glutamate [vacuole] -> H+ [cytoplasm] + L-glutamate [cytoplasm]. L-glutamate transport, encoded by AVT6.
- H+ [vacuole] + L-histidine [cytoplasm] -> H+ [cytoplasm] + L-histidine [vacuole]. L-histidine transport, vacuolar, encoded by YPQ1 or VBA2 or VBA3 or VBA1.
- L-histidine [vacuole] -> L-histidine [cytoplasm]. Probable vacuolar amino acid transporter YPQ3 (PQ-loop repeat-containing protein 3) (Protein RTC2) (Restriction of telomere capping protein 2), encoded by RTC2 or YPQ2.
- L-histidine [cytoplasm] -> L-histidine [mitochondrion]. L-histidine transport, mitochondrial, encoded by RTC2.
- H+ [cytoplasm] + L-histidine [cytoplasm] -> H+ [extracellular] + L-histidine [extracellular]. L-histidine transport (reversible), encoded by TAT1 or HIP1 or GAP1.
- H+ [extracellular] + L-histidine [extracellular] -> H+ [cytoplasm] + L-histidine [cytoplasm]. L-histidine transport, encoded by TAT1 or HIP1 or GAP1.
- L-histidine [cytoplasm] -> L-histidine [vacuole]. Probable vacuolar amino acid transporter YPQ3 (PQ-loop repeat-containing protein 3) (Protein RTC2) (Restriction of telomere capping protein 2) (reversible), encoded by RTC2 or YPQ2.
- H+ [vacuole] + L-leucine [cytoplasm] -> H+ [cytoplasm] + L-leucine [vacuole]. L-leucine transport, vacuoluar, encoded by AVT1.
- H+ [extracellular] + L-leucine [extracellular] -> H+ [cytoplasm] + L-leucine [cytoplasm]. L-leucine transport, encoded by BAP2 or TAT1 or AGP1 or BAP3 or GNP1 or GAP1.
- H+ [cytoplasm] + L-leucine [cytoplasm] -> H+ [extracellular] + L-leucine [extracellular]. L-leucine transport (reversible), encoded by BAP2 or TAT1 or AGP1 or BAP3 or GNP1 or GAP1.
- H+ [vacuole] + L-lysine [cytoplasm] -> H+ [cytoplasm] + L-lysine [vacuole]. L-lysine transport, encoded by YPQ1 or VBA2 or VBA3 or VBA1.
- L-lysine [vacuole] -> L-lysine [cytoplasm]. Probable vacuolar amino acid transporter YPQ3 (PQ-loop repeat-containing protein 3) (Protein RTC2) (Restriction of telomere capping protein 2), encoded by RTC2 or YPQ2.
- L-lysine [cytoplasm] -> L-lysine [mitochondrion]. lysine transport, encoded by RTC2.
- H+ [cytoplasm] + L-lysine [cytoplasm] -> H+ [extracellular] + L-lysine [extracellular]. L-lysine transport (reversible), encoded by GAP1 or LYP1.
- H+ [extracellular] + L-lysine [extracellular] -> H+ [cytoplasm] + L-lysine [cytoplasm]. L-lysine transport, encoded by GAP1 or LYP1.
- L-lysine [cytoplasm] -> L-lysine [vacuole]. Probable vacuolar amino acid transporter YPQ3 (PQ-loop repeat-containing protein 3) (Protein RTC2) (Restriction of telomere capping protein 2) (reversible), encoded by RTC2 or YPQ2.
- H+ [extracellular] + L-phenylalanine [extracellular] -> H+ [cytoplasm] + L-phenylalanine [cytoplasm]. L-phenylalanine transport, encoded by BAP2 or AGP1 or BAP3 or GAP1 or TAT2.
- L-phenylalanine [cytoplasm] -> L-phenylalanine [mitochondrion]. phenylalanine transport, no gene assigned.
- H+ [cytoplasm] + L-phenylalanine [cytoplasm] -> H+ [extracellular] + L-phenylalanine [extracellular]. L-phenylalanine transport (reversible), encoded by BAP2 or AGP1 or BAP3 or GAP1 or TAT2.
- H+ [extracellular] + L-proline [extracellular] -> H+ [cytoplasm] + L-proline [cytoplasm]. L-proline transport, encoded by GAP1 or PUT4.
- L-proline [cytoplasm] -> L-proline [mitochondrion]. L-proline transport, no gene assigned.
- L-proline [mitochondrion] -> L-proline [cytoplasm]. L-proline transport (reversible), no gene assigned.
- H+ [cytoplasm] + L-proline [cytoplasm] -> H+ [extracellular] + L-proline [extracellular]. L-proline transport (reversible), encoded by GAP1 or PUT4.
- H+ [extracellular] + L-serine [extracellular] -> H+ [cytoplasm] + L-serine [cytoplasm]. L-serine transport, encoded by AGP1 or GNP1 or AGP3 or GAP1 or DIP5 or TMS1.
- L-serine [cytoplasm] -> L-serine [endoplasmic reticulum]. L-serine transport, encoded by GAP1.
- L-serine [endoplasmic reticulum] -> L-serine [cytoplasm]. L-serine transport (reversible), encoded by GAP1.
- L-serine [cytoplasm] -> L-serine [mitochondrion]. serine transport, encoded by GNP1.
- L-serine [mitochondrion] -> L-serine [cytoplasm]. serine transport (reversible), encoded by GNP1.
- L-serine [cytoplasm] -> L-serine [endoplasmic reticulum membrane]. L-serine transport, cytoplasm-ER membrane, encoded by GAP1.
- L-serine [endoplasmic reticulum membrane] -> L-serine [cytoplasm]. L-serine transport, cytoplasm-ER membrane (reversible), encoded by GAP1.
- H+ [cytoplasm] + L-serine [cytoplasm] -> H+ [extracellular] + L-serine [extracellular]. L-serine transport (reversible), encoded by AGP1 or GNP1 or AGP3 or GAP1 or DIP5 or TMS1.
- H+ [extracellular] + L-threonine [extracellular] -> H+ [cytoplasm] + L-threonine [cytoplasm]. L-threonine transport, encoded by TAT1 or AGP1 or BAP3 or GNP1 or GAP1.
- L-threonine [cytoplasm] -> L-threonine [mitochondrion]. threonine transport, encoded by GNP1.
- L-threonine [cytoplasm] -> L-threonine [vacuole]. L-threonine transport, vacuoluar, no gene assigned.
- L-threonine [vacuole] -> L-threonine [cytoplasm]. L-threonine transport, vacuoluar (reversible), no gene assigned.
- H+ [cytoplasm] + L-threonine [cytoplasm] -> H+ [extracellular] + L-threonine [extracellular]. L-threonine transport (reversible), encoded by TAT1 or AGP1 or BAP3 or GNP1 or GAP1.
- H+ [extracellular] + L-tryptophan [extracellular] -> H+ [cytoplasm] + L-tryptophan [cytoplasm]. L-tryptophan transport, encoded by BAP2 or TAT1 or BAP3 or GAP1 or TAT2.
- L-tryptophan [cytoplasm] -> L-tryptophan [mitochondrion]. tryptophan transport, no gene assigned.
- H+ [cytoplasm] + L-tryptophan [cytoplasm] -> H+ [extracellular] + L-tryptophan [extracellular]. L-tryptophan transport (reversible), encoded by BAP2 or TAT1 or BAP3 or GAP1 or TAT2.
- H+ [vacuole] + L-tyrosine [cytoplasm] -> H+ [cytoplasm] + L-tyrosine [vacuole]. L-tyrosine transport, encoded by VBA2 or AVT1.
- H+ [extracellular] + L-tyrosine [extracellular] -> H+ [cytoplasm] + L-tyrosine [cytoplasm]. L-tyrosine transport, encoded by BAP2 or TAT1 or AGP1 or BAP3 or GAP1 or TAT2.
- L-tyrosine [cytoplasm] -> L-tyrosine [mitochondrion]. tyrosine transport, no gene assigned.
- L-tyrosine [cytoplasm] -> L-tyrosine [peroxisome]. tyrosine transport, no gene assigned.
- L-tyrosine [peroxisome] -> L-tyrosine [cytoplasm]. tyrosine transport (reversible), no gene assigned.
- H+ [cytoplasm] + L-tyrosine [cytoplasm] -> H+ [extracellular] + L-tyrosine [extracellular]. L-tyrosine transport (reversible), encoded by BAP2 or TAT1 or AGP1 or BAP3 or GAP1 or TAT2.
- H+ [extracellular] + L-valine [extracellular] -> H+ [cytoplasm] + L-valine [cytoplasm]. L-valine transport, encoded by BAP2 or TAT1 or AGP1 or BAP3 or GAP1.
- L-valine [cytoplasm] -> L-valine [mitochondrion]. valine transport, no gene assigned.
- L-valine [mitochondrion] -> L-valine [cytoplasm]. valine transport (reversible), no gene assigned.
- H+ [cytoplasm] + L-valine [cytoplasm] -> H+ [extracellular] + L-valine [extracellular]. L-valine transport (reversible), encoded by BAP2 or TAT1 or AGP1 or BAP3 or GAP1.
- nicotinate [extracellular] -> nicotinate [cytoplasm]. nicotinate transport, encoded by TNA1.
- H+ [cytoplasm] + nicotinate [cytoplasm] -> H+ [mitochondrion] + nicotinate [mitochondrion]. nicotinate transport, no gene assigned.
- H+ [mitochondrion] + nicotinate [mitochondrion] -> H+ [cytoplasm] + nicotinate [cytoplasm]. nicotinate transport (reversible), no gene assigned.
- nicotinate [cytoplasm] -> nicotinate [extracellular]. nicotinate transport (reversible), encoded by TNA1.
- stearate [cytoplasm] -> stearate [peroxisome]. octadecanoate (n-C18:0) transport, encoded by PXA2 and PXA1.
- stearate [peroxisome] -> stearate [cytoplasm]. octadecanoate (n-C18:0) transport (reversible), encoded by PXA2 and PXA1.
- stearate -> 0.283475 fatty acid backbone + 0.284483 C18:0 chain in the cytoplasm. stearate [cytoplasm] SLIME rxn, no gene assigned.
- stearate [cytoplasm] -> stearate [endoplasmic reticulum membrane]. stearate transport, cytoplasm-ER membrane, no gene assigned.
- stearate [endoplasmic reticulum membrane] -> stearate [cytoplasm]. stearate transport, cytoplasm-ER membrane (reversible), no gene assigned.
- stearate [cytoplasm] -> stearate [lipid particle]. octadecanoate (n-C18:0) transport, cytoplasm-lipid particle, no gene assigned.
- stearate [lipid particle] -> stearate [cytoplasm]. octadecanoate (n-C18:0) transport, cytoplasm-lipid particle (reversible), no gene assigned.
- stearate [cytoplasm] -> stearate [extracellular]. octadecanoate (n-C18:0) transport (reversible), no gene assigned.
- stearate [extracellular] -> stearate [cytoplasm]. octadecanoate (n-C18:0) transport, no gene assigned.
- stearate [cytoplasm] -> stearate [cell envelope]. stearate transport, cell envelope-cytoplasm (reversible), no gene assigned.
- stearate [cell envelope] -> stearate [cytoplasm]. stearate transport, cell envelope-cytoplasm, no gene assigned.
- stearate [cytoplasm] -> stearate [mitochondrial membrane]. stearate transport, mitochondrial membrane-cytoplasm (reversible), no gene assigned.
- stearate [mitochondrial membrane] -> stearate [cytoplasm]. stearate transport, mitochondrial membrane-cytoplasm, no gene assigned.
- (R)-pantothenate [extracellular] + H+ [extracellular] -> (R)-pantothenate [cytoplasm] + H+ [cytoplasm]. pantothenate transport, encoded by FEN2.
- (R)-pantothenate [cytoplasm] + H+ [cytoplasm] -> (R)-pantothenate [extracellular] + H+ [extracellular]. pantothenate transport (reversible), encoded by FEN2.
- H+ [extracellular] + potassium [extracellular] -> H+ [cytoplasm] + potassium [cytoplasm]. potassium transport, encoded by NHX1 or TRK1.
- H+ [cytoplasm] + potassium [cytoplasm] -> H+ [extracellular] + potassium [extracellular]. potassium transport (reversible), encoded by NHX1 or TRK1.
- potassium [cytoplasm] + sodium [cytoplasm] + chloride [cytoplasm] -> sodium [vacuole] + potassium [vacuole] + chloride [vacuole]. Vacuolar cation-chloride cotransporter 1 (Vacuolar homolog of CCC family protein 1) (reversible) (EC 3.6.3.7), encoded by VHC1.
- sodium [vacuole] + potassium [vacuole] + chloride [vacuole] -> potassium [cytoplasm] + sodium [cytoplasm] + chloride [cytoplasm]. Vacuolar cation-chloride cotransporter 1 (Vacuolar homolog of CCC family protein 1) (EC 3.6.3.7), encoded by VHC1.
- chloride [cytoplasm] -> chloride [Golgi]. Anion/proton exchange transporter GEF1 (CLC protein GEF1) (ClC-A) (ClC-Y1) (Voltage-gated chloride channel) [Cleaved into: GEF1 N-terminal; GEF1 C-terminal] (reversible), encoded by GEF1.
- chloride [Golgi] -> chloride [cytoplasm]. Anion/proton exchange transporter GEF1 (CLC protein GEF1) (ClC-A) (ClC-Y1) (Voltage-gated chloride channel) [Cleaved into: GEF1 N-terminal; GEF1 C-terminal], encoded by GEF1.
- chloride [cytoplasm] -> chloride [extracellular]. chloride transport (reversible), encoded by BOR1.
- chloride [extracellular] -> chloride [cytoplasm]. chloride transport, encoded by BOR1.
- H+ [cytoplasm] + putrescine [extracellular] -> H+ [extracellular] + putrescine [cytoplasm]. putrescine transport, encoded by TPO1 or TPO4.
- H+ [vacuole] + putrescine [cytoplasm] -> H+ [cytoplasm] + putrescine [vacuole]. putrescine transport, encoded by TPO1 or TPO4.
- H+ [cytoplasm] + putrescine [vacuole] -> H+ [vacuole] + putrescine [cytoplasm]. putrescine transport (reversible), encoded by TPO1 or TPO4.
- H+ [extracellular] + putrescine [cytoplasm] -> H+ [cytoplasm] + putrescine [extracellular]. putrescine transport (reversible), encoded by TPO1 or TPO4.
- H+ [cytoplasm] + spermidine [extracellular] -> H+ [extracellular] + spermidine [cytoplasm]. spermidine transport, encoded by AGP2 or DUR3 or GAP1 or TPO1 or TPO4 or SAM3.
- H+ [vacuole] + spermidine [cytoplasm] -> H+ [cytoplasm] + spermidine [vacuole]. spermidine transport, encoded by TPO1 or TPO4.
- H+ [cytoplasm] + spermidine [vacuole] -> H+ [vacuole] + spermidine [cytoplasm]. spermidine transport (reversible), encoded by TPO1 or TPO4.
- H+ [extracellular] + spermidine [cytoplasm] -> H+ [cytoplasm] + spermidine [extracellular]. spermidine transport (reversible), encoded by AGP2 or DUR3 or GAP1 or TPO1 or TPO4 or SAM3.
- H+ [cytoplasm] + spermine [extracellular] -> H+ [extracellular] + spermine [cytoplasm]. spermine transport, encoded by TPO2 or TPO1 or TPO4 or TPO3.
- H+ [vacuole] + spermine [cytoplasm] -> H+ [cytoplasm] + spermine [vacuole]. spermine transport, encoded by TPO2 or TPO1 or TPO4 or TPO3.
- H+ [cytoplasm] + spermine [vacuole] -> H+ [vacuole] + spermine [cytoplasm]. spermine transport (reversible), encoded by TPO2 or TPO1 or TPO4 or TPO3.
- H+ [extracellular] + spermine [cytoplasm] -> H+ [cytoplasm] + spermine [extracellular]. spermine transport (reversible), encoded by TPO2 or TPO1 or TPO4 or TPO3.
- taurine [cytoplasm] -> taurine [extracellular]. taurine transport, no gene assigned.
- taurine [extracellular] -> taurine [cytoplasm]. taurine transport (reversible), no gene assigned.
- H+ [cytoplasm] + trehalose [cytoplasm] -> H+ [extracellular] + trehalose [extracellular]. trehalose transporter, encoded by MAL11.
- H+ [extracellular] + trehalose [extracellular] -> H+ [cytoplasm] + trehalose [cytoplasm]. trehalose transporter (reversible), encoded by MAL11.
- trehalose [cytoplasm] -> trehalose [vacuole]. trehalose vacuolar transport, no gene assigned.
- trehalose [vacuole] -> trehalose [cytoplasm]. trehalose vacuolar transport (reversible), no gene assigned.
- 1-phosphatidyl-1D-myo-inositol (1-16:0, 2-16:1) -> 0.809028 1-phosphatidyl-1D-myo-inositol backbone + 0.256429 C16:0 chain + 0.254413 C16:1 chain in the cytoplasm. 1-phosphatidyl-1D-myo-inositol (1-16:0, 2-16:1) [cytoplasm] SLIME rxn, no gene assigned.
- 1-phosphatidyl-1D-myo-inositol (1-16:1, 2-16:1) -> 0.807012 1-phosphatidyl-1D-myo-inositol backbone + 0.508826 C16:1 chain in the cytoplasm. 1-phosphatidyl-1D-myo-inositol (1-16:1, 2-16:1) [cytoplasm] SLIME rxn, no gene assigned.
- 1-phosphatidyl-1D-myo-inositol (1-18:1, 2-16:1) -> 0.835066 1-phosphatidyl-1D-myo-inositol backbone + 0.254413 C16:1 chain + 0.282467 C18:1 chain in the cytoplasm. 1-phosphatidyl-1D-myo-inositol (1-18:1, 2-16:1) [cytoplasm] SLIME rxn, no gene assigned.
- 1-phosphatidyl-1D-myo-inositol (1-16:0, 2-18:1) -> 0.837082 1-phosphatidyl-1D-myo-inositol backbone + 0.256429 C16:0 chain + 0.282467 C18:1 chain in the cytoplasm. 1-phosphatidyl-1D-myo-inositol (1-16:0, 2-18:1) [cytoplasm] SLIME rxn, no gene assigned.
- 1-phosphatidyl-1D-myo-inositol (1-16:1, 2-18:1) -> 0.835066 1-phosphatidyl-1D-myo-inositol backbone + 0.254413 C16:1 chain + 0.282467 C18:1 chain in the cytoplasm. 1-phosphatidyl-1D-myo-inositol (1-16:1, 2-18:1) [cytoplasm] SLIME rxn, no gene assigned.
- 1-phosphatidyl-1D-myo-inositol (1-18:1, 2-18:1) -> 0.86312 1-phosphatidyl-1D-myo-inositol backbone + 0.564934 C18:1 chain in the cytoplasm. 1-phosphatidyl-1D-myo-inositol (1-18:1, 2-18:1) [cytoplasm] SLIME rxn, no gene assigned.
- ergosteryl palmitoleate [endoplasmic reticulum membrane] -> 0.633054 ergosterol ester backbone [endoplasmic reticulum membrane] + 0.254413 C16:1 chain [cytoplasm]. ergosteryl palmitoleate [endoplasmic reticulum membrane] SLIME rxn, no gene assigned.
- ergosterol ester backbone [endoplasmic reticulum membrane] -> ergosterol ester backbone [cytoplasm]. ergosterol ester transport, ER membrane-cytoplasm, no gene assigned.
- ergosterol ester backbone [cytoplasm] -> ergosterol ester backbone [endoplasmic reticulum membrane]. ergosterol ester transport, ER membrane-cytoplasm (reversible), no gene assigned.
- ergosteryl oleate [endoplasmic reticulum membrane] -> 0.661108 ergosterol ester backbone [endoplasmic reticulum membrane] + 0.282467 C18:1 chain [cytoplasm]. ergosteryl oleate [endoplasmic reticulum membrane] SLIME rxn, no gene assigned.
- palmitate -> 0.255421 fatty acid backbone + 0.256429 C16:0 chain in the cytoplasm. palmitate [cytoplasm] SLIME rxn, no gene assigned.
- phosphatidylcholine (1-16:0, 2-16:1) [endoplasmic reticulum membrane] -> 0.732035 phosphatidylcholine backbone [endoplasmic reticulum membrane] + 0.256429 C16:0 chain [cytoplasm] + 0.254413 C16:1 chain [cytoplasm]. phosphatidylcholine (1-16:0, 2-16:1) [endoplasmic reticulum membrane] SLIME rxn, no gene assigned.
- phosphatidylcholine backbone [endoplasmic reticulum membrane] -> phosphatidylcholine backbone [cytoplasm]. phosphatidylcholine transport, ER membrane-cytoplasm, no gene assigned.
- phosphatidylcholine backbone [cytoplasm] -> phosphatidylcholine backbone [endoplasmic reticulum membrane]. phosphatidylcholine transport, ER membrane-cytoplasm (reversible), no gene assigned.
- phosphatidylcholine (1-16:1, 2-16:1) [endoplasmic reticulum membrane] -> 0.730019 phosphatidylcholine backbone [endoplasmic reticulum membrane] + 0.508826 C16:1 chain [cytoplasm]. phosphatidylcholine (1-16:1, 2-16:1) [endoplasmic reticulum membrane] SLIME rxn, no gene assigned.
- phosphatidylcholine (1-18:0, 2-16:1) [endoplasmic reticulum membrane] -> 0.744089 phosphatidylcholine backbone [endoplasmic reticulum membrane] + 0.254413 C16:1 chain [cytoplasm] + 0.284483 C18:0 chain [cytoplasm]. phosphatidylcholine (1-18:0, 2-16:1) [endoplasmic reticulum membrane] SLIME rxn, no gene assigned.
- phosphatidylcholine (1-18:1, 2-16:1) [endoplasmic reticulum membrane] -> 0.742074 phosphatidylcholine backbone [endoplasmic reticulum membrane] + 0.254413 C16:1 chain [cytoplasm] + 0.282467 C18:1 chain [cytoplasm]. phosphatidylcholine (1-18:1, 2-16:1) [endoplasmic reticulum membrane] SLIME rxn, no gene assigned.
- phosphatidylcholine (1-16:0, 2-18:1) [endoplasmic reticulum membrane] -> 0.760089 phosphatidylcholine backbone [endoplasmic reticulum membrane] + 0.256429 C16:0 chain [cytoplasm] + 0.282467 C18:1 chain [cytoplasm]. phosphatidylcholine (1-16:0, 2-18:1) [endoplasmic reticulum membrane] SLIME rxn, no gene assigned.
- phosphatidylcholine (1-16:1, 2-18:1) [endoplasmic reticulum membrane] -> 0.758073 phosphatidylcholine backbone [endoplasmic reticulum membrane] + 0.254413 C16:1 chain [cytoplasm] + 0.282467 C18:1 chain [cytoplasm]. phosphatidylcholine (1-16:1, 2-18:1) [endoplasmic reticulum membrane] SLIME rxn, no gene assigned.
- phosphatidylcholine (1-18:0, 2-18:1) [endoplasmic reticulum membrane] -> 0.772143 phosphatidylcholine backbone [endoplasmic reticulum membrane] + 0.284483 C18:0 chain [cytoplasm] + 0.282467 C18:1 chain [cytoplasm]. phosphatidylcholine (1-18:0, 2-18:1) [endoplasmic reticulum membrane] SLIME rxn, no gene assigned.
- phosphatidylcholine (1-18:1, 2-18:1) [endoplasmic reticulum membrane] -> 0.770127 phosphatidylcholine backbone [endoplasmic reticulum membrane] + 0.564934 C18:1 chain [cytoplasm]. phosphatidylcholine (1-18:1, 2-18:1) [endoplasmic reticulum membrane] SLIME rxn, no gene assigned.
- triglyceride (1-16:0, 2-16:1, 3-16:0) [endoplasmic reticulum membrane] -> 0.80532 triglyceride backbone [endoplasmic reticulum membrane] + 0.512858 C16:0 chain [cytoplasm] + 0.254413 C16:1 chain [cytoplasm]. triglyceride (1-16:0, 2-16:1, 3-16:0) [endoplasmic reticulum membrane] SLIME rxn, no gene assigned.
- triglyceride backbone [endoplasmic reticulum membrane] -> triglyceride backbone [cytoplasm]. triglyceride transport, ER membrane-cytoplasm, no gene assigned.
- triglyceride backbone [cytoplasm] -> triglyceride backbone [endoplasmic reticulum membrane]. triglyceride transport, ER membrane-cytoplasm (reversible), no gene assigned.
- triglyceride (1-16:0, 2-18:1, 3-16:0) [endoplasmic reticulum membrane] -> 0.833373 triglyceride backbone [endoplasmic reticulum membrane] + 0.512858 C16:0 chain [cytoplasm] + 0.282467 C18:1 chain [cytoplasm]. triglyceride (1-16:0, 2-18:1, 3-16:0) [endoplasmic reticulum membrane] SLIME rxn, no gene assigned.
- triglyceride (1-16:1, 2-16:1, 3-16:0) [endoplasmic reticulum membrane] -> 0.803304 triglyceride backbone [endoplasmic reticulum membrane] + 0.256429 C16:0 chain [cytoplasm] + 0.508826 C16:1 chain [cytoplasm]. triglyceride (1-16:1, 2-16:1, 3-16:0) [endoplasmic reticulum membrane] SLIME rxn, no gene assigned.
- triglyceride (1-16:1, 2-18:1, 3-16:0) [endoplasmic reticulum membrane] -> 0.831358 triglyceride backbone [endoplasmic reticulum membrane] + 0.256429 C16:0 chain [cytoplasm] + 0.254413 C16:1 chain [cytoplasm] + 0.282467 C18:1 chain [cytoplasm]. triglyceride (1-16:1, 2-18:1, 3-16:0) [endoplasmic reticulum membrane] SLIME rxn, no gene assigned.
- triglyceride (1-18:0, 2-16:1, 3-16:0) [endoplasmic reticulum membrane] -> 0.833373 triglyceride backbone [endoplasmic reticulum membrane] + 0.256429 C16:0 chain [cytoplasm] + 0.254413 C16:1 chain [cytoplasm] + 0.284483 C18:0 chain [cytoplasm]. triglyceride (1-18:0, 2-16:1, 3-16:0) [endoplasmic reticulum membrane] SLIME rxn, no gene assigned.
- triglyceride (1-18:0, 2-18:1, 3-16:0) [endoplasmic reticulum membrane] -> 0.861427 triglyceride backbone [endoplasmic reticulum membrane] + 0.256429 C16:0 chain [cytoplasm] + 0.284483 C18:0 chain [cytoplasm] + 0.282467 C18:1 chain [cytoplasm]. triglyceride (1-18:0, 2-18:1, 3-16:0) [endoplasmic reticulum membrane] SLIME rxn, no gene assigned.
- triglyceride (1-18:1, 2-16:1, 3-16:0) [endoplasmic reticulum membrane] -> 0.831358 triglyceride backbone [endoplasmic reticulum membrane] + 0.256429 C16:0 chain [cytoplasm] + 0.254413 C16:1 chain [cytoplasm] + 0.282467 C18:1 chain [cytoplasm]. triglyceride (1-18:1, 2-16:1, 3-16:0) [endoplasmic reticulum membrane] SLIME rxn, no gene assigned.
- triglyceride (1-18:1, 2-18:1, 3-16:0) [endoplasmic reticulum membrane] -> 0.859411 triglyceride backbone [endoplasmic reticulum membrane] + 0.256429 C16:0 chain [cytoplasm] + 0.564934 C18:1 chain [cytoplasm]. triglyceride (1-18:1, 2-18:1, 3-16:0) [endoplasmic reticulum membrane] SLIME rxn, no gene assigned.
- triglyceride (1-16:0, 2-16:1, 3-16:1) [endoplasmic reticulum membrane] -> 0.803304 triglyceride backbone [endoplasmic reticulum membrane] + 0.256429 C16:0 chain [cytoplasm] + 0.508826 C16:1 chain [cytoplasm]. triglyceride (1-16:0, 2-16:1, 3-16:1) [endoplasmic reticulum membrane] SLIME rxn, no gene assigned.
- triglyceride (1-16:0, 2-18:1, 3-16:1) [endoplasmic reticulum membrane] -> 0.831358 triglyceride backbone [endoplasmic reticulum membrane] + 0.256429 C16:0 chain [cytoplasm] + 0.254413 C16:1 chain [cytoplasm] + 0.282467 C18:1 chain [cytoplasm]. triglyceride (1-16:0, 2-18:1, 3-16:1) [endoplasmic reticulum membrane] SLIME rxn, no gene assigned.
- triglyceride (1-16:1, 2-16:1, 3-16:1) [endoplasmic reticulum membrane] -> 0.801288 triglyceride backbone [endoplasmic reticulum membrane] + 0.763239 C16:1 chain [cytoplasm]. triglyceride (1-16:1, 2-16:1, 3-16:1) [endoplasmic reticulum membrane] SLIME rxn, no gene assigned.
- triglyceride (1-16:1, 2-18:1, 3-16:1) [endoplasmic reticulum membrane] -> 0.829342 triglyceride backbone [endoplasmic reticulum membrane] + 0.508826 C16:1 chain [cytoplasm] + 0.282467 C18:1 chain [cytoplasm]. triglyceride (1-16:1, 2-18:1, 3-16:1) [endoplasmic reticulum membrane] SLIME rxn, no gene assigned.
- triglyceride (1-18:0, 2-16:1, 3-16:1) [endoplasmic reticulum membrane] -> 0.831358 triglyceride backbone [endoplasmic reticulum membrane] + 0.508826 C16:1 chain [cytoplasm] + 0.284483 C18:0 chain [cytoplasm]. triglyceride (1-18:0, 2-16:1, 3-16:1) [endoplasmic reticulum membrane] SLIME rxn, no gene assigned.
- triglyceride (1-18:0, 2-18:1, 3-16:1) [endoplasmic reticulum membrane] -> 0.859411 triglyceride backbone [endoplasmic reticulum membrane] + 0.254413 C16:1 chain [cytoplasm] + 0.284483 C18:0 chain [cytoplasm] + 0.282467 C18:1 chain [cytoplasm]. triglyceride (1-18:0, 2-18:1, 3-16:1) [endoplasmic reticulum membrane] SLIME rxn, no gene assigned.
- triglyceride (1-18:1, 2-16:1, 3-16:1) [endoplasmic reticulum membrane] -> 0.829342 triglyceride backbone [endoplasmic reticulum membrane] + 0.508826 C16:1 chain [cytoplasm] + 0.282467 C18:1 chain [cytoplasm]. triglyceride (1-18:1, 2-16:1, 3-16:1) [endoplasmic reticulum membrane] SLIME rxn, no gene assigned.
- triglyceride (1-18:1, 2-18:1, 3-16:1) [endoplasmic reticulum membrane] -> 0.857395 triglyceride backbone [endoplasmic reticulum membrane] + 0.254413 C16:1 chain [cytoplasm] + 0.564934 C18:1 chain [cytoplasm]. triglyceride (1-18:1, 2-18:1, 3-16:1) [endoplasmic reticulum membrane] SLIME rxn, no gene assigned.
- triglyceride (1-16:0, 2-16:1, 3-18:0) [endoplasmic reticulum membrane] -> 0.833373 triglyceride backbone [endoplasmic reticulum membrane] + 0.256429 C16:0 chain [cytoplasm] + 0.254413 C16:1 chain [cytoplasm] + 0.284483 C18:0 chain [cytoplasm]. triglyceride (1-16:0, 2-16:1, 3-18:0) [endoplasmic reticulum membrane] SLIME rxn, no gene assigned.
- triglyceride (1-16:0, 2-18:1, 3-18:0) [endoplasmic reticulum membrane] -> 0.861427 triglyceride backbone [endoplasmic reticulum membrane] + 0.256429 C16:0 chain [cytoplasm] + 0.284483 C18:0 chain [cytoplasm] + 0.282467 C18:1 chain [cytoplasm]. triglyceride (1-16:0, 2-18:1, 3-18:0) [endoplasmic reticulum membrane] SLIME rxn, no gene assigned.
- triglyceride (1-16:1, 2-16:1, 3-18:0) [endoplasmic reticulum membrane] -> 0.831358 triglyceride backbone [endoplasmic reticulum membrane] + 0.508826 C16:1 chain [cytoplasm] + 0.284483 C18:0 chain [cytoplasm]. triglyceride (1-16:1, 2-16:1, 3-18:0) [endoplasmic reticulum membrane] SLIME rxn, no gene assigned.
- triglyceride (1-16:1, 2-18:1, 3-18:0) [endoplasmic reticulum membrane] -> 0.859411 triglyceride backbone [endoplasmic reticulum membrane] + 0.254413 C16:1 chain [cytoplasm] + 0.284483 C18:0 chain [cytoplasm] + 0.282467 C18:1 chain [cytoplasm]. triglyceride (1-16:1, 2-18:1, 3-18:0) [endoplasmic reticulum membrane] SLIME rxn, no gene assigned.
- triglyceride (1-18:0, 2-16:1, 3-18:0) [endoplasmic reticulum membrane] -> 0.861427 triglyceride backbone [endoplasmic reticulum membrane] + 0.254413 C16:1 chain [cytoplasm] + 0.568965 C18:0 chain [cytoplasm]. triglyceride (1-18:0, 2-16:1, 3-18:0) [endoplasmic reticulum membrane] SLIME rxn, no gene assigned.
- triglyceride (1-18:0, 2-18:1, 3-18:0) [endoplasmic reticulum membrane] -> 0.889481 triglyceride backbone [endoplasmic reticulum membrane] + 0.568965 C18:0 chain [cytoplasm] + 0.282467 C18:1 chain [cytoplasm]. triglyceride (1-18:0, 2-18:1, 3-18:0) [endoplasmic reticulum membrane] SLIME rxn, no gene assigned.
- triglyceride (1-18:1, 2-16:1, 3-18:0) [endoplasmic reticulum membrane] -> 0.859411 triglyceride backbone [endoplasmic reticulum membrane] + 0.254413 C16:1 chain [cytoplasm] + 0.284483 C18:0 chain [cytoplasm] + 0.282467 C18:1 chain [cytoplasm]. triglyceride (1-18:1, 2-16:1, 3-18:0) [endoplasmic reticulum membrane] SLIME rxn, no gene assigned.
- triglyceride (1-18:1, 2-18:1, 3-18:0) [endoplasmic reticulum membrane] -> 0.887465 triglyceride backbone [endoplasmic reticulum membrane] + 0.284483 C18:0 chain [cytoplasm] + 0.564934 C18:1 chain [cytoplasm]. triglyceride (1-18:1, 2-18:1, 3-18:0) [endoplasmic reticulum membrane] SLIME rxn, no gene assigned.
- triglyceride (1-16:0, 2-16:1, 3-18:1) [endoplasmic reticulum membrane] -> 0.831358 triglyceride backbone [endoplasmic reticulum membrane] + 0.256429 C16:0 chain [cytoplasm] + 0.254413 C16:1 chain [cytoplasm] + 0.282467 C18:1 chain [cytoplasm]. triglyceride (1-16:0, 2-16:1, 3-18:1) [endoplasmic reticulum membrane] SLIME rxn, no gene assigned.
- triglyceride (1-16:0, 2-18:1, 3-18:1) [endoplasmic reticulum membrane] -> 0.859411 triglyceride backbone [endoplasmic reticulum membrane] + 0.256429 C16:0 chain [cytoplasm] + 0.564934 C18:1 chain [cytoplasm]. triglyceride (1-16:0, 2-18:1, 3-18:1) [endoplasmic reticulum membrane] SLIME rxn, no gene assigned.
- triglyceride (1-16:1, 2-16:1, 3-18:1) [endoplasmic reticulum membrane] -> 0.829342 triglyceride backbone [endoplasmic reticulum membrane] + 0.508826 C16:1 chain [cytoplasm] + 0.282467 C18:1 chain [cytoplasm]. triglyceride (1-16:1, 2-16:1, 3-18:1) [endoplasmic reticulum membrane] SLIME rxn, no gene assigned.
- triglyceride (1-16:1, 2-18:1, 3-18:1) [endoplasmic reticulum membrane] -> 0.857395 triglyceride backbone [endoplasmic reticulum membrane] + 0.254413 C16:1 chain [cytoplasm] + 0.564934 C18:1 chain [cytoplasm]. triglyceride (1-16:1, 2-18:1, 3-18:1) [endoplasmic reticulum membrane] SLIME rxn, no gene assigned.